One subsystem of Leptospira_interrogans_serovar_Lai_str._56601_SEED_model (yw595/SEED), a genome-scale metabolic model of Leptospira interrogans serovar Lai str. 56601: 4 reactions and 7 genes.

- S-Adenosyl-L-methionine + 2-Octaprenyl-6-methoxy-1,4-benzoquinone => S-Adenosyl-homocysteine + H+ + 2-Octaprenyl-3-methyl-6-methoxy-1,4-benzoquinone in the cytosol. rxn03397 (EC 2.1.1.-), encoded by (peg.3545) or (peg.4575).
- 4-Hydroxybenzoate + Farnesylfarnesylgeraniol => PPi + 3-Octaprenyl-4-hydroxybenzoate in the cytosol. Hydroxybenzoate octaprenyltransferase (EC 2.5.1.-), encoded by peg.2332.
- H+ + 3-Octaprenyl-4-hydroxybenzoate => CO2 + 2-Octaprenylphenol in the cytosol. Octaprenyl-hydroxybenzoate decarboxylase (EC 4.1.1.-), encoded by (peg.2327) or (peg.2335).
- NADPH + O2 + H+ + 2-Octaprenylphenol => H2O + NADP + 2-Octaprenyl-6-hydroxyphenol in the cytosol. rxn03394 (EC 1.14.13.-), encoded by (peg.1335) or (peg.2577).

Subsystem: Ubiquinone Biosynthesis